# Biosynthesis of secondary metabolites - Deefgea piscis (part 1 of 2)
KEGG pathway dee01110
Organism: Deefgea piscis (Prokaryotes > Bacteria > Betaproteobacteria > Deefgea)
Genes are placed on KEGG's reference pathway by orthology. The organism may not use every step.
Class: Pathway map

## Heme biosynthesis, plants and bacteria, glutamate => heme (module M00121, complete in this genome)
(1) L-Glutamate <=> L-Glutamyl-tRNA(Glu). tRNA(Glu) + L-Glutamate + ATP <=> L-Glutamyl-tRNA(Glu) + Diphosphate + AMP (R05578, EC 6.1.1.17). Catalysed by glutamyl-tRNA synthetase: gltX (HQN60_03000).
(2) L-Glutamyl-tRNA(Glu) <=> (S)-4-Amino-5-oxopentanoate. L-Glutamyl-tRNA(Glu) + NADPH + H+ <=> (S)-4-Amino-5-oxopentanoate + tRNA(Glu) + NADP+ (R04109, EC 1.2.1.70). Catalysed by glutamyl-tRNA reductase: HQN60_04230.
(3) (S)-4-Amino-5-oxopentanoate <=> 5-Aminolevulinate. 5-Aminolevulinate <=> (S)-4-Amino-5-oxopentanoate (R02272, EC 5.4.3.8). Catalysed by glutamate-1-semialdehyde 2,1-aminomutase: hemL (HQN60_05695).
(4) 5-Aminolevulinate <=> Porphobilinogen. 2 5-Aminolevulinate <=> Porphobilinogen + 2 H2O (R00036, EC 4.2.1.24). Catalysed by porphobilinogen synthase: hemB (HQN60_06815).
(5) Porphobilinogen <=> Hydroxymethylbilane. 4 Porphobilinogen + H2O <=> Hydroxymethylbilane + 4 Ammonia (R00084, EC 2.5.1.61). Catalysed by hydroxymethylbilane synthase: hemC (HQN60_06450).
(6) Hydroxymethylbilane <=> Uroporphyrinogen III. Hydroxymethylbilane <=> Uroporphyrinogen III + H2O (R03165, EC 4.2.1.75). Catalysed by uroporphyrinogen-III synthase: HQN60_06445.
(7) Uroporphyrinogen III <=> Coproporphyrinogen III. Uroporphyrinogen III <=> Coproporphyrinogen III + 4 CO2 (R03197, EC 4.1.1.37). Catalysed by uroporphyrinogen decarboxylase: HQN60_01045.
(8) Coproporphyrinogen III <=> Protoporphyrinogen IX. Coproporphyrinogen III + Oxygen <=> Protoporphyrinogen IX + 2 CO2 + 2 H2O (R03220, EC 1.3.3.3). Catalysed by coproporphyrinogen III oxidase: hemF (HQN60_04205). Alternatively: Coproporphyrinogen III + 2 S-Adenosyl-L-methionine <=> Protoporphyrinogen IX + 2 CO2 + 2 L-Methionine + 2 5'-Deoxyadenosine (R06895, EC 1.3.98.3). Catalysed by oxygen-independent coproporphyrinogen III oxidase: hemN (HQN60_14370).
(9) Protoporphyrinogen IX => Protoporphyrin. Protoporphyrinogen IX + 3 Quinone <=> Protoporphyrin + 3 Hydroquinone (R09489, EC 1.3.5.3). Catalysed by menaquinone-dependent protoporphyrinogen oxidase: hemG (HQN60_08565). Alternatively: Protoporphyrinogen IX + 3 Acceptor <=> Protoporphyrin + 3 Reduced acceptor (R12605, EC 1.3.99.-). Catalysed by protoporphyrinogen IX oxidase: HQN60_05725.
(10) Protoporphyrin <=> Heme. Protoporphyrin + Fe2+ <=> Heme + 2 H+ (R00310, EC 4.98.1.1). Catalysed by protoporphyrin/coproporphyrin ferrochelatase: HQN60_11955.

## Valine/isoleucine biosynthesis, pyruvate => valine / 2-oxobutanoate => isoleucine (module M00019, complete in this genome)
(1) Pyruvate <=> (S)-2-Acetolactate. (S)-2-Acetolactate + CO2 <=> 2 Pyruvate (R00226, EC 2.2.1.6). Catalysed by acetolactate synthase I/II/III large subunit: ilvB (HQN60_08355); acetolactate synthase I/III small subunit: ilvN (HQN60_08350).
(2) (S)-2-Acetolactate <=> 3-Hydroxy-3-methyl-2-oxobutanoic acid (R05071, EC 1.1.1.86). Catalysed by ketol-acid reductoisomerase: ilvC (HQN60_08345).
(3) 3-Hydroxy-3-methyl-2-oxobutanoic acid <=> (R)-2,3-Dihydroxy-3-methylbutanoate. (R)-2,3-Dihydroxy-3-methylbutanoate + NADP+ <=> 3-Hydroxy-3-methyl-2-oxobutanoic acid + NADPH + H+ (R04440, EC 1.1.1.86). Catalysed by ketol-acid reductoisomerase: ilvC.
* Alternative to steps 2-3: (S)-2-Acetolactate => (R)-2,3-Dihydroxy-3-methylbutanoate. (R)-2,3-Dihydroxy-3-methylbutanoate + NADP+ <=> (S)-2-Acetolactate + NADPH + H+ (R04439, EC 1.1.1.86). Catalysed by ketol-acid reductoisomerase: ilvC.
(4) (R)-2,3-Dihydroxy-3-methylbutanoate <=> 3-Methyl-2-oxobutanoic acid. (R)-2,3-Dihydroxy-3-methylbutanoate <=> 3-Methyl-2-oxobutanoic acid + H2O (R04441, EC 4.2.1.9). Catalysed by dihydroxy-acid dehydratase: ilvD (HQN60_04080).
(5) 3-Methyl-2-oxobutanoic acid <=> L-Valine. L-Valine + 2-Oxoglutarate <=> 3-Methyl-2-oxobutanoic acid + L-Glutamate (R01214, EC 2.6.1.42). Catalysed by branched-chain amino acid aminotransferase: HQN60_09455.
(6) New starting compound: 2-Oxobutanoate <=> (S)-2-Aceto-2-hydroxybutanoate. Pyruvate + 2-Oxobutanoate <=> (S)-2-Aceto-2-hydroxybutanoate + CO2 (R08648, EC 2.2.1.6). Catalysed by acetolactate synthase I/II/III large subunit: ilvB; acetolactate synthase I/III small subunit: ilvN.
(7) (S)-2-Aceto-2-hydroxybutanoate <=> (R)-3-Hydroxy-3-methyl-2-oxopentanoate (R05069, EC 1.1.1.86). Catalysed by ketol-acid reductoisomerase: ilvC.
(8) (R)-3-Hydroxy-3-methyl-2-oxopentanoate <=> (R)-2,3-Dihydroxy-3-methylpentanoate. (R)-2,3-Dihydroxy-3-methylpentanoate + NADP+ <=> (R)-3-Hydroxy-3-methyl-2-oxopentanoate + NADPH + H+ (R05068, EC 1.1.1.86). Catalysed by ketol-acid reductoisomerase: ilvC.
(9) (R)-2,3-Dihydroxy-3-methylpentanoate <=> (S)-3-Methyl-2-oxopentanoic acid. (R)-2,3-Dihydroxy-3-methylpentanoate <=> (S)-3-Methyl-2-oxopentanoic acid + H2O (R05070, EC 4.2.1.9). Catalysed by dihydroxy-acid dehydratase: ilvD.
(10) (S)-3-Methyl-2-oxopentanoic acid <=> L-Isoleucine. L-Isoleucine + 2-Oxoglutarate <=> (S)-3-Methyl-2-oxopentanoic acid + L-Glutamate (R02199, EC 2.6.1.42). Catalysed by branched-chain amino acid aminotransferase: HQN60_09455.

## Histidine biosynthesis, PRPP => histidine (module M00026, complete in this genome)
(1) 5-Phospho-alpha-D-ribose 1-diphosphate <=> 1-(5-Phospho-D-ribosyl)-ATP. 1-(5-Phospho-D-ribosyl)-ATP + Diphosphate <=> ATP + 5-Phospho-alpha-D-ribose 1-diphosphate (R01071, EC 2.4.2.17). Catalysed by ATP phosphoribosyltransferase: HQN60_04520; ATP phosphoribosyltransferase regulatory subunit: HQN60_00510.
(2) 1-(5-Phospho-D-ribosyl)-ATP <=> Phosphoribosyl-AMP. 1-(5-Phospho-D-ribosyl)-ATP + H2O <=> Phosphoribosyl-AMP + Diphosphate (R04035, EC 3.6.1.31). Catalysed by phosphoribosyl-ATP pyrophosphohydrolase: HQN60_04575.
(3) Phosphoribosyl-AMP <=> 5-(5-Phospho-D-ribosylaminoformimino)-1-(5-phosphoribosyl)-imidazole-4-carboxamide. Phosphoribosyl-AMP + H2O <=> 5-(5-Phospho-D-ribosylaminoformimino)-1-(5-phosphoribosyl)-imidazole-4-carboxamide (R04037, EC 3.5.4.19). Catalysed by phosphoribosyl-AMP cyclohydrolase: hisI (HQN60_04570).
(4) 5-(5-Phospho-D-ribosylaminoformimino)-1-(5-phosphoribosyl)-imidazole-4-carboxamide <=> N-(5'-Phospho-D-1'-ribulosylformimino)-5-amino-1-(5''-phospho-D-ribosyl)-4-imidazolecarboxamide (R04640, EC 5.3.1.16). Catalysed by phosphoribosylformimino-5-aminoimidazole carboxamide ribotide isomerase: hisA (HQN60_04555).
(5) N-(5'-Phospho-D-1'-ribulosylformimino)-5-amino-1-(5''-phospho-D-ribosyl)-4-imidazolecarboxamide <=> D-erythro-1-(Imidazol-4-yl)glycerol 3-phosphate. N-(5'-Phospho-D-1'-ribulosylformimino)-5-amino-1-(5''-phospho-D-ribosyl)-4-imidazolecarboxamide + L-Glutamine <=> D-erythro-1-(Imidazol-4-yl)glycerol 3-phosphate + 1-(5'-Phosphoribosyl)-5-amino-4-imidazolecarboxamide + L-Glutamate (R04558, EC 4.3.2.10). Catalysed by imidazole glycerol-phosphate synthase subunit HisF: hisF (HQN60_04565); imidazole glycerol-phosphate synthase subunit HisH: hisH (HQN60_04550).
(6) D-erythro-1-(Imidazol-4-yl)glycerol 3-phosphate <=> 3-(Imidazol-4-yl)-2-oxopropyl phosphate. D-erythro-1-(Imidazol-4-yl)glycerol 3-phosphate <=> 3-(Imidazol-4-yl)-2-oxopropyl phosphate + H2O (R03457, EC 4.2.1.19). Catalysed by imidazoleglycerol-phosphate dehydratase: hisB (HQN60_04545).
(7) 3-(Imidazol-4-yl)-2-oxopropyl phosphate <=> L-Histidinol phosphate. L-Histidinol phosphate + 2-Oxoglutarate <=> 3-(Imidazol-4-yl)-2-oxopropyl phosphate + L-Glutamate (R03243, EC 2.6.1.9). Catalysed by histidinol-phosphate aminotransferase: HQN60_00755, HQN60_02595.
(8) L-Histidinol phosphate <=> L-Histidinol. L-Histidinol phosphate + H2O <=> L-Histidinol + Orthophosphate (R03013, EC 3.1.3.15). Catalysed by histidinol-phosphatase: hisN (HQN60_00930).
(9) L-Histidinol <=> L-Histidinal. L-Histidinol + NAD+ <=> L-Histidinal + NADH + H+ (R03012, EC 1.1.1.23). Catalysed by histidinol dehydrogenase: hisD (HQN60_04535).
(10) L-Histidinal <=> L-Histidine. L-Histidinal + H2O + NAD+ <=> L-Histidine + NADH + H+ (R01163, EC 1.1.1.23). Catalysed by histidinol dehydrogenase: hisD.

## Ubiquinone biosynthesis, prokaryotes, chorismate (+ polyprenyl-PP) => ubiquinol (module M00117, complete in this genome)
(1) Chorismate <=> 4-Hydroxybenzoate. 4-Hydroxybenzoate + Pyruvate <=> Chorismate (R01302, EC 4.1.3.40). Catalysed by chorismate lyase: HQN60_10225.
(2) 4-Hydroxybenzoate + all-trans-Polyprenyl diphosphate <=> 4-Hydroxy-3-polyprenylbenzoate. all-trans-Polyprenyl diphosphate + 4-Hydroxybenzoate <=> 4-Hydroxy-3-polyprenylbenzoate + Diphosphate (R05000, EC 2.5.1.39). Catalysed by 4-hydroxybenzoate polyprenyltransferase: ubiA (HQN60_10220).
(3) 4-Hydroxy-3-polyprenylbenzoate <=> 2-Polyprenylphenol. 2-Polyprenylphenol + CO2 <=> 4-Hydroxy-3-polyprenylbenzoate (R04985, EC 4.1.1.98). Catalysed by 4-hydroxy-3-polyprenylbenzoate decarboxylase: ubiD (HQN60_00960); flavin prenyltransferase: HQN60_01590.
(4) 2-Polyprenylphenol <=> 2-Polyprenyl-6-hydroxyphenol. 2-Polyprenylphenol + NADPH + H+ + Oxygen <=> 2-Polyprenyl-6-hydroxyphenol + NADP+ + H2O (R08768, EC 1.14.13.240). Catalysed by 2-polyprenylphenol 6-hydroxylase: HQN60_10280.
(5) 2-Polyprenyl-6-hydroxyphenol <=> 2-Polyprenyl-6-methoxyphenol. 2-Polyprenyl-6-hydroxyphenol + S-Adenosyl-L-methionine <=> 2-Polyprenyl-6-methoxyphenol + S-Adenosyl-L-homocysteine (R08769, EC 2.1.1.222). Catalysed by 2-polyprenyl-6-hydroxyphenyl methylase / 3-demethylubiquinone-9 3-methyltransferase: ubiG (HQN60_15290).
(6) 2-Polyprenyl-6-methoxyphenol <=> 2-Methoxy-6-all-trans-polyprenyl-1,4-benzoquinol. 2-Polyprenyl-6-methoxyphenol + Oxygen <=> 2-Methoxy-6-all-trans-polyprenyl-1,4-benzoquinol + H2O (R12658, EC 1.14.13.-). Catalysed by 2-octaprenyl-6-methoxyphenol hydroxylase: HQN60_08920.
(7) 2-Methoxy-6-all-trans-polyprenyl-1,4-benzoquinol <=> 5-Methoxy-2-methyl-3-(all-trans-polyprenyl)benzene-1,4-diol. S-Adenosyl-L-methionine + 2-Methoxy-6-all-trans-polyprenyl-1,4-benzoquinol <=> S-Adenosyl-L-homocysteine + 5-Methoxy-2-methyl-3-(all-trans-polyprenyl)benzene-1,4-diol (R09737, EC 2.1.1.201). Catalysed by demethylmenaquinone methyltransferase / 2-methoxy-6-polyprenyl-1,4-benzoquinol methylase: ubiE (HQN60_08020).
(8) 5-Methoxy-2-methyl-3-(all-trans-polyprenyl)benzene-1,4-diol <=> 3-Demethylubiquinol. 5-Methoxy-2-methyl-3-(all-trans-polyprenyl)benzene-1,4-diol + Reduced acceptor + Oxygen <=> 3-Demethylubiquinol + Acceptor + H2O (R12067, EC 1.14.99.60). Catalysed by 3-demethoxyubiquinol 3-hydroxylase: coq7 (HQN60_03315).
(9) 3-Demethylubiquinol <=> Ubiquinol. S-Adenosyl-L-methionine + 3-Demethylubiquinol <=> S-Adenosyl-L-homocysteine + Ubiquinol (R12657, EC 2.1.1.64). Catalysed by 2-polyprenyl-6-hydroxyphenyl methylase / 3-demethylubiquinone-9 3-methyltransferase: ubiG.

## Siroheme biosynthesis, glutamyl-tRNA => siroheme (module M00846, complete in this genome)
(1) L-Glutamyl-tRNA(Glu) <=> (S)-4-Amino-5-oxopentanoate. Reaction R04109 (HQN60_04230), as in step 2 of module M00121.
(2) (S)-4-Amino-5-oxopentanoate <=> 5-Aminolevulinate. Reaction R02272 (hemL), as in step 3 of module M00121.
(3) 5-Aminolevulinate <=> Porphobilinogen. Reaction R00036 (hemB), as in step 4 of module M00121.
(4) Porphobilinogen <=> Hydroxymethylbilane. Reaction R00084 (hemC), as in step 5 of module M00121.
(5) Hydroxymethylbilane <=> Uroporphyrinogen III. Reaction R03165 (HQN60_06445), as in step 6 of module M00121.
(6) Uroporphyrinogen III <=> Precorrin 2. 2 S-Adenosyl-L-methionine + Uroporphyrinogen III <=> 2 S-Adenosyl-L-homocysteine + Precorrin 2 (R03194, EC 2.1.1.107). Catalysed by uroporphyrin-III C-methyltransferase / precorrin-2 dehydrogenase / sirohydrochlorin ferrochelatase: cobA (HQN60_12895); uroporphyrin-III C-methyltransferase: HQN60_06440.
(7) Precorrin 2 <=> Sirohydrochlorin. Precorrin 2 + NAD+ <=> Sirohydrochlorin + NADH + H+ (R03947, EC 1.3.1.76). Catalysed by uroporphyrin-III C-methyltransferase / precorrin-2 dehydrogenase / sirohydrochlorin ferrochelatase: cobA.
(8) Sirohydrochlorin <=> Siroheme. Siroheme + 2 H+ <=> Fe2+ + Sirohydrochlorin (R02864, EC 4.99.1.4). Catalysed by uroporphyrin-III C-methyltransferase / precorrin-2 dehydrogenase / sirohydrochlorin ferrochelatase: cobA.

## Ubiquinone biosynthesis, O2-independent, prokaryotes, chorismate (+ polyprenyl-PP) => ubiquinol (module M00989, complete in this genome)
(1) Chorismate <=> 4-Hydroxybenzoate. Reaction R01302 (HQN60_10225), as in step 1 of module M00117.
(2) 4-Hydroxybenzoate + all-trans-Polyprenyl diphosphate <=> 4-Hydroxy-3-polyprenylbenzoate. Reaction R05000 (ubiA), as in step 2 of module M00117.
(3) 4-Hydroxy-3-polyprenylbenzoate <=> 2-Polyprenylphenol. Reaction R04985 (ubiD, HQN60_01590), as in step 3 of module M00117.
(4) 2-Polyprenylphenol <=> 2-Polyprenyl-6-hydroxyphenol. 2-Polyprenylphenol + Prephenate + Acceptor <=> 2-Polyprenyl-6-hydroxyphenol + Phenylpyruvate + CO2 + Reduced acceptor (R13439, EC 1.97.1.15). Catalysed by 2-(all-trans-polyprenyl)phenol 6-hydroxylase (prephenate) UbiU: HQN60_05120; 2-(all-trans-polyprenyl)phenol 6-hydroxylase (prephenate) UbiV: HQN60_05125.
(5) 2-Polyprenyl-6-hydroxyphenol <=> 2-Polyprenyl-6-methoxyphenol. Reaction R08769 (ubiG), as in step 5 of module M00117.
(6) 2-Polyprenyl-6-methoxyphenol <=> 2-Methoxy-6-all-trans-polyprenyl-1,4-benzoquinol. 2-Polyprenyl-6-methoxyphenol + Prephenate + Acceptor <=> 2-Methoxy-6-all-trans-polyprenyl-1,4-benzoquinol + Phenylpyruvate + CO2 + Reduced acceptor (R13440, EC 1.97.1.15). Catalysed by 2-(all-trans-polyprenyl)phenol 6-hydroxylase (prephenate) UbiU: HQN60_05120; 2-(all-trans-polyprenyl)phenol 6-hydroxylase (prephenate) UbiV: HQN60_05125.
(7) 2-Methoxy-6-all-trans-polyprenyl-1,4-benzoquinol <=> 5-Methoxy-2-methyl-3-(all-trans-polyprenyl)benzene-1,4-diol. Reaction R09737 (ubiE), as in step 7 of module M00117.
(8) 5-Methoxy-2-methyl-3-(all-trans-polyprenyl)benzene-1,4-diol <=> 3-Demethylubiquinol. 5-Methoxy-2-methyl-3-(all-trans-polyprenyl)benzene-1,4-diol + Prephenate + Acceptor <=> 3-Demethylubiquinol + Phenylpyruvate + CO2 + Reduced acceptor (R13441, EC 1.97.1.15). Catalysed by 2-(all-trans-polyprenyl)phenol 6-hydroxylase (prephenate) UbiU: HQN60_05120; 2-(all-trans-polyprenyl)phenol 6-hydroxylase (prephenate) UbiV: HQN60_05125.
(9) 3-Demethylubiquinol <=> Ubiquinol. Reaction R12657 (ubiG), as in step 9 of module M00117.

## Shikimate pathway, phosphoenolpyruvate + erythrose-4P => chorismate (module M00022, complete in this genome)
(1) Phosphoenolpyruvate + D-Erythrose 4-phosphate <=> 2-Dehydro-3-deoxy-D-arabino-heptonate 7-phosphate. Phosphoenolpyruvate + D-Erythrose 4-phosphate + H2O <=> 2-Dehydro-3-deoxy-D-arabino-heptonate 7-phosphate + Orthophosphate (R01826, EC 2.5.1.54). Catalysed by 3-deoxy-7-phosphoheptulonate synthase: aroG (HQN60_05570), HQN60_06125; 3-deoxy-7-phosphoheptulonate synthase: HQN60_13420.
(2) 2-Dehydro-3-deoxy-D-arabino-heptonate 7-phosphate <=> 3-Dehydroquinate. 2-Dehydro-3-deoxy-D-arabino-heptonate 7-phosphate <=> 3-Dehydroquinate + Orthophosphate (R03083, EC 4.2.3.4). Catalysed by 3-dehydroquinate synthase: aroB (HQN60_08300).
(3) 3-Dehydroquinate <=> 3-Dehydroshikimate. 3-Dehydroquinate <=> 3-Dehydroshikimate + H2O (R03084, EC 4.2.1.10). Catalysed by 3-dehydroquinate dehydratase II: aroQ (HQN60_09630).
(4) 3-Dehydroshikimate <=> Shikimate. Shikimate + NADP+ <=> 3-Dehydroshikimate + NADPH + H+ (R02413, EC 1.1.1.25). Catalysed by shikimate dehydrogenase: aroE (HQN60_01475).
(5) Shikimate <=> Shikimate 3-phosphate. ATP + Shikimate <=> ADP + Shikimate 3-phosphate (R02412, EC 2.7.1.71). Catalysed by shikimate kinase: HQN60_08295.
(6) Shikimate 3-phosphate <=> 5-O-(1-Carboxyvinyl)-3-phosphoshikimate. Phosphoenolpyruvate + Shikimate 3-phosphate <=> Orthophosphate + 5-O-(1-Carboxyvinyl)-3-phosphoshikimate (R03460, EC 2.5.1.19). Catalysed by 3-phosphoshikimate 1-carboxyvinyltransferase: aroA (HQN60_09440).
(7) 5-O-(1-Carboxyvinyl)-3-phosphoshikimate <=> Chorismate. 5-O-(1-Carboxyvinyl)-3-phosphoshikimate <=> Chorismate + Orthophosphate (R01714, EC 4.2.3.5). Catalysed by chorismate synthase: aroC (HQN60_02645).

## Tryptophan biosynthesis, chorismate => tryptophan (module M00023, complete in this genome)
(1) Chorismate <=> Anthranilate. Chorismate + Ammonia <=> Anthranilate + Pyruvate + H2O (R00985, EC 4.1.3.27). Catalysed by anthranilate synthase component I: HQN60_13285; anthranilate synthase component II: HQN60_13275. Alternatively: Chorismate + L-Glutamine <=> Anthranilate + Pyruvate + L-Glutamate (R00986, EC 4.1.3.27). Catalysed by anthranilate synthase component I: HQN60_13285; anthranilate synthase component II: HQN60_13275.
(2) Anthranilate <=> N-(5-Phospho-D-ribosyl)anthranilate. N-(5-Phospho-D-ribosyl)anthranilate + Diphosphate <=> Anthranilate + 5-Phospho-alpha-D-ribose 1-diphosphate (R01073, EC 2.4.2.18). Catalysed by anthranilate phosphoribosyltransferase: trpD (HQN60_13270).
(3) N-(5-Phospho-D-ribosyl)anthranilate <=> 1-(2-Carboxyphenylamino)-1-deoxy-D-ribulose 5-phosphate (R03509, EC 5.3.1.24). Catalysed by phosphoribosylanthranilate isomerase: HQN60_12220.
(4) 1-(2-Carboxyphenylamino)-1-deoxy-D-ribulose 5-phosphate <=> Indoleglycerol phosphate. 1-(2-Carboxyphenylamino)-1-deoxy-D-ribulose 5-phosphate <=> Indoleglycerol phosphate + CO2 + H2O (R03508, EC 4.1.1.48). Catalysed by indole-3-glycerol phosphate synthase: trpC (HQN60_13265).
(5) Indoleglycerol phosphate <=> L-Tryptophan. L-Serine + Indoleglycerol phosphate <=> L-Tryptophan + D-Glyceraldehyde 3-phosphate + H2O (R02722, EC 4.2.1.20). Catalysed by tryptophan synthase alpha chain: HQN60_12230; tryptophan synthase beta chain: trpB (HQN60_12225).

## Glyoxylate cycle (module M00012, complete in this genome)
(1) Acetyl-CoA + Oxaloacetate <=> Citrate. Citrate + CoA <=> Acetyl-CoA + H2O + Oxaloacetate (R00351, EC 2.3.3.1). Catalysed by citrate synthase: gltA (HQN60_13150).
(2) Citrate <=> cis-Aconitate. Citrate <=> cis-Aconitate + H2O (R01325, EC 4.2.1.3). Catalysed by aconitate hydratase 2 / 2-methylisocitrate dehydratase: acnB (HQN60_13505).
(3) cis-Aconitate <=> Isocitrate. Isocitrate <=> cis-Aconitate + H2O (R01900, EC 4.2.1.3). Catalysed by aconitate hydratase 2 / 2-methylisocitrate dehydratase: acnB.
(4) Isocitrate <=> Glyoxylate. Isocitrate <=> Succinate + Glyoxylate (R00479, EC 4.1.3.1). Catalysed by isocitrate/methylisocitrate lyase: aceA (HQN60_03530).
(5) Acetyl-CoA + Glyoxylate <=> (S)-Malate. (S)-Malate + CoA <=> Acetyl-CoA + H2O + Glyoxylate (R00472, EC 2.3.3.9). Catalysed by malate synthase: HQN60_03535.
(6) (S)-Malate <=> Oxaloacetate. (S)-Malate + NAD+ <=> Oxaloacetate + NADH + H+ (R00342, EC 1.1.1.37). Catalysed by malate dehydrogenase: HQN60_13115.

## Threonine biosynthesis, aspartate => homoserine => threonine (module M00018, complete in this genome)
(1) L-Aspartate <=> 4-Phospho-L-aspartate. ATP + L-Aspartate <=> ADP + 4-Phospho-L-aspartate (R00480, EC 2.7.2.4). Catalysed by aspartate kinase: HQN60_09355.
(2) 4-Phospho-L-aspartate <=> L-Aspartate 4-semialdehyde. L-Aspartate 4-semialdehyde + Orthophosphate + NADP+ <=> 4-Phospho-L-aspartate + NADPH + H+ (R02291, EC 1.2.1.11). Catalysed by aspartate-semialdehyde dehydrogenase: asd (HQN60_01570), HQN60_09475.
(3) L-Aspartate 4-semialdehyde <=> L-Homoserine. L-Homoserine + NAD+ <=> L-Aspartate 4-semialdehyde + NADH + H+ (R01773, EC 1.1.1.3). Catalysed by homoserine dehydrogenase: HQN60_09245. Alternatively: L-Homoserine + NADP+ <=> L-Aspartate 4-semialdehyde + NADPH + H+ (R01775, EC 1.1.1.3). Catalysed by homoserine dehydrogenase: HQN60_09245.
(4) L-Homoserine <=> O-Phospho-L-homoserine. ATP + L-Homoserine <=> ADP + O-Phospho-L-homoserine (R01771, EC 2.7.1.39). Catalysed by phosphoserine / homoserine phosphotransferase: thrH (HQN60_15865); homoserine kinase type II: HQN60_06965.
(5) O-Phospho-L-homoserine <=> L-Threonine. O-Phospho-L-homoserine + H2O <=> L-Threonine + Orthophosphate (R01466, EC 4.2.3.1). Catalysed by threonine synthase: HQN60_09235.

## Leucine biosynthesis, 2-oxoisovalerate => 2-oxoisocaproate (module M00432, complete in this genome)
(1) 3-Methyl-2-oxobutanoic acid + Acetyl-CoA <=> alpha-Isopropylmalate. alpha-Isopropylmalate + CoA <=> Acetyl-CoA + 3-Methyl-2-oxobutanoic acid + H2O (R01213, EC 2.3.3.13). Catalysed by 2-isopropylmalate synthase: HQN60_08320.
(2) alpha-Isopropylmalate <=> (2R,3S)-3-Isopropylmalate. alpha-Isopropylmalate <=> 2-Isopropylmaleate + H2O (R03968, EC 4.2.1.33). Catalysed by 3-isopropylmalate/(R)-2-methylmalate dehydratase large subunit: leuC (HQN60_12050); 3-isopropylmalate/(R)-2-methylmalate dehydratase small subunit: leuD (HQN60_12060). Then: (2R,3S)-3-Isopropylmalate <=> 2-Isopropylmaleate + H2O (R04001, EC 4.2.1.33). Catalysed by 3-isopropylmalate/(R)-2-methylmalate dehydratase large subunit: leuC; 3-isopropylmalate/(R)-2-methylmalate dehydratase small subunit: leuD.
(3) (2R,3S)-3-Isopropylmalate => 4-Methyl-2-oxopentanoate. (2R,3S)-3-Isopropylmalate + NAD+ <=> (2S)-2-Isopropyl-3-oxosuccinate + NADH + H+ (R04426, EC 1.1.1.85). Catalysed by 3-isopropylmalate dehydrogenase: leuB (HQN60_12070). Then: 4-Methyl-2-oxopentanoate + CO2 <=> (2S)-2-Isopropyl-3-oxosuccinate (R01652). Non-enzymatic.

## dTDP-L-Rha biosynthesis, Glc-1P => dTDP-L-Rha (module M00793, complete in this genome)
(1) D-Glucose 1-phosphate <=> dTDP-glucose. dTTP + D-Glucose 1-phosphate <=> Diphosphate + dTDP-glucose (R02328, EC 2.7.7.24). Catalysed by glucose-1-phosphate thymidylyltransferase: rfbA (HQN60_01815).
(2) dTDP-glucose <=> dTDP-4-oxo-6-deoxy-D-glucose. dTDP-glucose <=> dTDP-4-oxo-6-deoxy-D-glucose + H2O (R06513, EC 4.2.1.46). Catalysed by dTDP-glucose 4,6-dehydratase: rfbB (HQN60_01825).
(3) dTDP-4-oxo-6-deoxy-D-glucose <=> dTDP-4-dehydro-beta-L-rhamnose (R06514, EC 5.1.3.13). Catalysed by dTDP-4-dehydrorhamnose 3,5-epimerase: rfbC (HQN60_01810).
(4) dTDP-4-dehydro-beta-L-rhamnose <=> dTDP-L-rhamnose. dTDP-L-rhamnose + NADP+ <=> dTDP-4-dehydro-beta-L-rhamnose + NADPH + H+ (R02777, EC 1.1.1.133). Catalysed by dTDP-4-dehydrorhamnose reductase: rfbD (HQN60_01820).

## Phenylalanine biosynthesis, chorismate => phenylpyruvate => phenylalanine (module M00024, complete in this genome)
(1) Chorismate <=> Prephenate (R01715, EC 5.4.99.5). Catalysed by chorismate mutase: HQN60_07435; chorismate mutase / prephenate dehydratase: pheA (HQN60_00770).
(2) Prephenate <=> Phenylpyruvate. Prephenate <=> Phenylpyruvate + H2O + CO2 (R01373, EC 4.2.1.51). Catalysed by chorismate mutase / prephenate dehydratase: pheA.
(3) Phenylpyruvate <=> L-Phenylalanine. L-Phenylalanine + 2-Oxoglutarate <=> Phenylpyruvate + L-Glutamate (R00694, EC 2.6.1.57, 2.6.1.9). Catalysed by histidinol-phosphate aminotransferase: HQN60_00755, HQN60_02595; aromatic-amino-acid transaminase: HQN60_03225.

## Cysteine biosynthesis, serine => cysteine (module M00021, complete in this genome)
(1) L-Serine <=> O-Acetyl-L-serine. L-Serine + Acetyl-CoA <=> O-Acetyl-L-serine + CoA (R00586, EC 2.3.1.30). Catalysed by serine O-acetyltransferase: cysE (HQN60_01920), HQN60_09160, HQN60_09165, HQN60_13940.
(2) O-Acetyl-L-serine + Hydrogen sulfide <=> L-Cysteine. O-Acetyl-L-serine + Hydrogen sulfide <=> L-Cysteine + Acetate (R00897, EC 2.5.1.47). Catalysed by cysteine synthase: cysK (HQN60_08460).

## Riboflavin biosynthesis, plants and bacteria, GTP => riboflavin/FMN/FAD (module M00125, partly present)
(1) GTP <=> 2,5-Diamino-6-(5-phospho-D-ribosylamino)pyrimidin-4(3H)-one. GTP + 4 H2O <=> Formate + 2,5-Diamino-6-(5-phospho-D-ribosylamino)pyrimidin-4(3H)-one + 2 Orthophosphate (R00425, EC 3.5.4.25). Catalysed by 3,4-dihydroxy 2-butanone 4-phosphate synthase / GTP cyclohydrolase II: ribB (HQN60_13380).
(2) 2,5-Diamino-6-(5-phospho-D-ribosylamino)pyrimidin-4(3H)-one <=> 5-Amino-6-(5'-phosphoribosylamino)uracil. 2,5-Diamino-6-(5-phospho-D-ribosylamino)pyrimidin-4(3H)-one + H2O <=> 5-Amino-6-(5'-phosphoribosylamino)uracil + Ammonia (R03459, EC 3.5.4.26). Catalysed by diaminohydroxyphosphoribosylaminopyrimidine deaminase / 5-amino-6-(5-phosphoribosylamino)uracil reductase: ribD (HQN60_13365).
(3) 5-Amino-6-(5'-phosphoribosylamino)uracil <=> 5-Amino-6-(5'-phospho-D-ribitylamino)uracil. 5-Amino-6-(5'-phospho-D-ribitylamino)uracil + NADP+ <=> 5-Amino-6-(5'-phosphoribosylamino)uracil + NADPH + H+ (R03458, EC 1.1.1.193). Catalysed by diaminohydroxyphosphoribosylaminopyrimidine deaminase / 5-amino-6-(5-phosphoribosylamino)uracil reductase: ribD.
(4) 5-Amino-6-(5'-phospho-D-ribitylamino)uracil <=> 5-Amino-6-(1-D-ribitylamino)uracil. Reaction R07280. No gene is listed for this step.
(5) New starting compound: D-Ribulose 5-phosphate <=> L-3,4-Dihydroxybutan-2-one 4-phosphate. D-Ribulose 5-phosphate <=> L-3,4-Dihydroxybutan-2-one 4-phosphate + Formate (R07281, EC 4.1.99.12). Catalysed by 3,4-dihydroxy 2-butanone 4-phosphate synthase / GTP cyclohydrolase II: ribB.
(6) 5-Amino-6-(1-D-ribitylamino)uracil + L-3,4-Dihydroxybutan-2-one 4-phosphate <=> 6,7-Dimethyl-8-(D-ribityl)lumazine. 5-Amino-6-(1-D-ribitylamino)uracil + L-3,4-Dihydroxybutan-2-one 4-phosphate <=> 6,7-Dimethyl-8-(D-ribityl)lumazine + 2 H2O + Orthophosphate (R04457, EC 2.5.1.78). Catalysed by 6,7-dimethyl-8-ribityllumazine synthase: HQN60_13385.
(7) 6,7-Dimethyl-8-(D-ribityl)lumazine <=> Riboflavin. 2 6,7-Dimethyl-8-(D-ribityl)lumazine <=> Riboflavin + 5-Amino-6-(1-D-ribitylamino)uracil (R00066, EC 2.5.1.9). Catalysed by riboflavin synthase: HQN60_13375.
(8) Riboflavin <=> FMN. ATP + Riboflavin <=> ADP + FMN (R00549, EC 2.7.1.26). Catalysed by riboflavin kinase / FMN adenylyltransferase: HQN60_13490.
(9) FMN <=> FAD. ATP + FMN <=> Diphosphate + FAD (R00161, EC 2.7.7.2). Catalysed by riboflavin kinase / FMN adenylyltransferase: HQN60_13490.

## C5 isoprenoid biosynthesis, non-mevalonate pathway (module M00096, partly present)
(1) D-Glyceraldehyde 3-phosphate + Pyruvate <=> 1-Deoxy-D-xylulose 5-phosphate. Pyruvate + D-Glyceraldehyde 3-phosphate <=> 1-Deoxy-D-xylulose 5-phosphate + CO2 (R05636, EC 2.2.1.7). Catalysed by 1-deoxy-D-xylulose-5-phosphate synthase: dxs (HQN60_11800).
(2) 1-Deoxy-D-xylulose 5-phosphate <=> 2-C-Methyl-D-erythritol 4-phosphate. 2-C-Methyl-D-erythritol 4-phosphate + NADP+ <=> 1-Deoxy-D-xylulose 5-phosphate + NADPH + H+ (R05688, EC 1.1.1.267). Catalysed by 1-deoxy-D-xylulose-5-phosphate reductoisomerase: HQN60_14580.
(3) 2-C-Methyl-D-erythritol 4-phosphate <=> 4-(Cytidine 5'-diphospho)-2-C-methyl-D-erythritol. 2-C-Methyl-D-erythritol 4-phosphate + CTP <=> 4-(Cytidine 5'-diphospho)-2-C-methyl-D-erythritol + Diphosphate (R05633, EC 2.7.7.60). Catalysed by 2-C-methyl-D-erythritol 4-phosphate cytidylyltransferase: HQN60_03350.
(4) 4-(Cytidine 5'-diphospho)-2-C-methyl-D-erythritol <=> 2-Phospho-4-(cytidine 5'-diphospho)-2-C-methyl-D-erythritol. 4-(Cytidine 5'-diphospho)-2-C-methyl-D-erythritol + ATP <=> 2-Phospho-4-(cytidine 5'-diphospho)-2-C-methyl-D-erythritol + ADP (R05634, EC 2.7.1.148). Catalysed by 4-diphosphocytidyl-2-C-methyl-D-erythritol kinase: ispE (HQN60_06665).
(5) 2-Phospho-4-(cytidine 5'-diphospho)-2-C-methyl-D-erythritol <=> 2-C-Methyl-D-erythritol 2,4-cyclodiphosphate. 2-Phospho-4-(cytidine 5'-diphospho)-2-C-methyl-D-erythritol <=> 2-C-Methyl-D-erythritol 2,4-cyclodiphosphate + CMP (R05637, EC 4.6.1.12). Catalysed by 2-C-methyl-D-erythritol 2,4-cyclodiphosphate synthase: HQN60_03345.
(6) 2-C-Methyl-D-erythritol 2,4-cyclodiphosphate <=> 1-Hydroxy-2-methyl-2-butenyl 4-diphosphate. 2-C-Methyl-D-erythritol 2,4-cyclodiphosphate + 2 Reduced ferredoxin <=> 1-Hydroxy-2-methyl-2-butenyl 4-diphosphate + H2O + 2 Oxidized ferredoxin (R08689, EC 1.17.7.1). Catalysed by (E)-4-hydroxy-3-methylbut-2-enyl-diphosphate synthase: ispG (HQN60_00555). Alternatively: 1-Hydroxy-2-methyl-2-butenyl 4-diphosphate + H2O + Oxidized flavodoxin <=> 2-C-Methyl-D-erythritol 2,4-cyclodiphosphate + Reduced flavodoxin (R10859, EC 1.17.7.3). Catalysed by (E)-4-hydroxy-3-methylbut-2-enyl-diphosphate synthase: ispG.
(7) 1-Hydroxy-2-methyl-2-butenyl 4-diphosphate <=> Isopentenyl diphosphate. 1-Hydroxy-2-methyl-2-butenyl 4-diphosphate + 2 Reduced ferredoxin + 2 H+ <=> Isopentenyl diphosphate + 2 Oxidized ferredoxin + H2O (R05884, EC 1.17.7.4). Catalysed by 4-hydroxy-3-methylbut-2-en-1-yl diphosphate reductase: ispH (HQN60_13475).
(8) Isopentenyl diphosphate <=> Dimethylallyl diphosphate. Reaction R01123. No gene is listed for this step.

## Lysine biosynthesis, DAP aminotransferase pathway, aspartate => lysine (module M00527, partly present)
(1) L-Aspartate <=> 4-Phospho-L-aspartate. Reaction R00480 (HQN60_09355), as in step 1 of module M00018.
(2) 4-Phospho-L-aspartate <=> L-Aspartate 4-semialdehyde. Reaction R02291 (asd, HQN60_09475), as in step 2 of module M00018.
(3) L-Aspartate 4-semialdehyde <=> (2S,4S)-4-Hydroxy-2,3,4,5-tetrahydrodipicolinate. L-Aspartate 4-semialdehyde + Pyruvate <=> (2S,4S)-4-Hydroxy-2,3,4,5-tetrahydrodipicolinate + H2O (R10147, EC 4.3.3.7). Catalysed by 4-hydroxy-tetrahydrodipicolinate synthase: HQN60_10250, HQN60_13640.
(4) (2S,4S)-4-Hydroxy-2,3,4,5-tetrahydrodipicolinate <=> 2,3,4,5-Tetrahydrodipicolinate. 2,3,4,5-Tetrahydrodipicolinate + NAD+ + H2O <=> (2S,4S)-4-Hydroxy-2,3,4,5-tetrahydrodipicolinate + NADH + H+ (R04198, EC 1.17.1.8). Catalysed by 4-hydroxy-tetrahydrodipicolinate reductase: dapB (HQN60_00360). Alternatively: 2,3,4,5-Tetrahydrodipicolinate + NADP+ + H2O <=> (2S,4S)-4-Hydroxy-2,3,4,5-tetrahydrodipicolinate + NADPH + H+ (R04199, EC 1.17.1.8). Catalysed by 4-hydroxy-tetrahydrodipicolinate reductase: dapB.
(5) 2,3,4,5-Tetrahydrodipicolinate <=> LL-2,6-Diaminoheptanedioate. Reaction R07613. No gene is listed for this step.
(6) LL-2,6-Diaminoheptanedioate <=> meso-2,6-Diaminoheptanedioate (R02735, EC 5.1.1.7). Catalysed by diaminopimelate epimerase: dapF (HQN60_00220).
(7) meso-2,6-Diaminoheptanedioate <=> L-Lysine. meso-2,6-Diaminoheptanedioate <=> L-Lysine + CO2 (R00451, EC 4.1.1.20). Catalysed by diaminopimelate decarboxylase: lysA (HQN60_00655).

## Photorespiration (module M00532, partly present)
(1) D-Ribulose 1,5-bisphosphate <=> 2-Phosphoglycolate + 3-Phospho-D-glycerate. Reaction R03140. No gene is listed for this step.
(2) 2-Phosphoglycolate <=> Glycolate. 2-Phosphoglycolate + H2O <=> Glycolate + Orthophosphate (R01334, EC 3.1.3.18). Catalysed by phosphoglycolate phosphatase: HQN60_05325, HQN60_09290, HQN60_13290.
(3) Glycolate + Oxygen <=> Glyoxylate + Hydrogen peroxide. Reaction R00475. No gene is listed for this step.
(4) Hydrogen peroxide <=> Oxygen. 2 Hydrogen peroxide <=> Oxygen + 2 H2O (R00009, EC 1.11.1.6). Catalysed by catalase: HQN60_05680.
(5) From the product of step 3: Glyoxylate + L-Glutamate <=> 2-Oxoglutarate + Glycine. Glycine + 2-Oxoglutarate <=> Glyoxylate + L-Glutamate (R00372, EC 2.6.1.44, 2.6.1.-). Catalysed by alanine-glyoxylate transaminase / serine-glyoxylate transaminase / serine-pyruvate transaminase: HQN60_06100; 2-aminoadipate transaminase: HQN60_14245.
* Alternative to step 5: Glyoxylate => Glycine. L-Alanine + Glyoxylate <=> Pyruvate + Glycine (R00369, EC 2.6.1.44, 2.6.1.-). Catalysed by alanine-glyoxylate transaminase / serine-glyoxylate transaminase / serine-pyruvate transaminase: HQN60_06100; 2-aminoadipate transaminase: HQN60_14245.
(6) Glycine <=> L-Serine. 5,10-Methylenetetrahydrofolate + Glycine + H2O <=> Tetrahydrofolate + L-Serine (R00945, EC 2.1.2.1). Catalysed by glycine hydroxymethyltransferase: HQN60_13355.
(7) L-Serine + Glyoxylate <=> Hydroxypyruvate + Glycine (R00588, EC 2.6.1.45). Catalysed by alanine-glyoxylate transaminase / serine-glyoxylate transaminase / serine-pyruvate transaminase: HQN60_06100.
(8) Hydroxypyruvate <=> D-Glycerate. D-Glycerate + NAD+ <=> Hydroxypyruvate + NADH + H+ (R01388, EC 1.1.1.29). Catalysed by glycerate dehydrogenase: HQN60_00645.
(9) D-Glycerate <=> 3-Phospho-D-glycerate. Reaction R01514. No gene is listed for this step.
(10) From the product of step 7: Glycine <=> Ammonia. Glycine + Tetrahydrofolate + NAD+ <=> 5,10-Methylenetetrahydrofolate + Ammonia + CO2 + NADH + H+ (R01221, EC 1.4.1.27). Catalysed by glycine cleavage system P protein (glycine dehydrogenase): gcvP (HQN60_13015); dihydrolipoyl dehydrogenase: lpdA (HQN60_02710), lpdA (HQN60_13165); glycine cleavage system T protein (aminomethyltransferase): gcvT (HQN60_13005); glycine cleavage system H protein: gcvH (HQN60_13010).

## Ornithine-ammonia cycle (module M00978, partly present)
(1) Ammonia <=> L-Glutamine. ATP + L-Glutamate + Ammonia <=> ADP + Orthophosphate + L-Glutamine (R00253, EC 6.3.1.2). Catalysed by glutamine synthetase: glnA (HQN60_01485), HQN60_07385.
(2) L-Glutamine <=> Carbamoyl phosphate. 2 ATP + L-Glutamine + HCO3- + H2O <=> 2 ADP + Orthophosphate + L-Glutamate + Carbamoyl phosphate (R00575, EC 6.3.5.5). Catalysed by carbamoyl-phosphate synthase large subunit: carB (HQN60_11335); carbamoyl-phosphate synthase small subunit: carA (HQN60_11330).
(3) Carbamoyl phosphate <=> L-Citrulline. Carbamoyl phosphate + L-Ornithine <=> Orthophosphate + L-Citrulline (R01398, EC 2.1.3.3). Catalysed by ornithine carbamoyltransferase: argF (HQN60_10015).
(4) L-Citrulline <=> N-(L-Arginino)succinate. ATP + L-Citrulline + L-Aspartate <=> AMP + Diphosphate + N-(L-Arginino)succinate (R01954, EC 6.3.4.5). Catalysed by argininosuccinate synthase: HQN60_10005.
(5) N-(L-Arginino)succinate <=> L-Arginine. N-(L-Arginino)succinate <=> Fumarate + L-Arginine (R01086, EC 4.3.2.1). Catalysed by argininosuccinate lyase: argH (HQN60_06585).
(6) L-Arginine <=> CO2 + Ammonia. Reaction R13308. No gene is listed for this step.

## Pantothenate biosynthesis, valine/L-aspartate => pantothenate (module M00119, partly present)
(1) L-Valine <=> 3-Methyl-2-oxobutanoic acid. Reaction R01214 (HQN60_09455), as in step 5 of module M00019.
(2) 3-Methyl-2-oxobutanoic acid <=> 2-Dehydropantoate. 5,10-Methylenetetrahydrofolate + 3-Methyl-2-oxobutanoic acid + H2O <=> Tetrahydrofolate + 2-Dehydropantoate (R01226, EC 2.1.2.11). Catalysed by 3-methyl-2-oxobutanoate hydroxymethyltransferase: panB (HQN60_09845).
(3) 2-Dehydropantoate <=> (R)-Pantoate. Reaction R02472. No gene is listed for this step.
(4) New starting compound: L-Aspartate <=> beta-Alanine. L-Aspartate <=> beta-Alanine + CO2 (R00489, EC 4.1.1.11, 4.1.1.15). Catalysed by aspartate 1-decarboxylase: HQN60_04210; glutamate decarboxylase: HQN60_09825.
(5) (R)-Pantoate + beta-Alanine <=> Pantothenate. ATP + (R)-Pantoate + beta-Alanine <=> AMP + Diphosphate + Pantothenate (R02473, EC 6.3.2.1). Catalysed by pantoate--beta-alanine ligase: HQN60_09850.

## Trehalose biosynthesis, D-glucose-1P => trehalose (module M00565, partly present)
(1) D-Glucose 1-phosphate <=> ADP-glucose. ATP + D-Glucose 1-phosphate <=> Diphosphate + ADP-glucose (R00948, EC 2.7.7.27). Catalysed by glucose-1-phosphate adenylyltransferase: glgC (HQN60_01890).
(2) ADP-glucose <=> Amylose. ADP-glucose + Amylose <=> ADP + Amylose (R02421, EC 2.4.1.21). Catalysed by starch synthase: glgA (HQN60_01885).
(3) Amylose <=> Starch (R02110, EC 2.4.1.18). Catalysed by 1,4-alpha-glucan branching enzyme: glgB (HQN60_01905).
(4) Starch <=> Maltodextrin. Reaction R11261. No gene is listed for this step.
(5) Maltodextrin <=> 1-alpha-D-[(1->4)-alpha-D-Glucosyl](n-1)-alpha-D-glucopyranoside. Reaction R01824. No gene is listed for this step.
(6) 1-alpha-D-[(1->4)-alpha-D-Glucosyl](n-1)-alpha-D-glucopyranoside <=> alpha,alpha-Trehalose. Reaction R11256. No gene is listed for this step.

## C10-C20 isoprenoid biosynthesis, bacteria (module M00364, partly present)
(1) Dimethylallyl diphosphate + Isopentenyl diphosphate <=> Geranyl diphosphate. Dimethylallyl diphosphate + Isopentenyl diphosphate <=> Diphosphate + Geranyl diphosphate (R01658, EC 2.5.1.1). Catalysed by farnesyl diphosphate synthase: HQN60_11795.
(2) Geranyl diphosphate + Isopentenyl diphosphate <=> trans,trans-Farnesyl diphosphate. Geranyl diphosphate + Isopentenyl diphosphate <=> Diphosphate + trans,trans-Farnesyl diphosphate (R02003, EC 2.5.1.10). Catalysed by farnesyl diphosphate synthase: HQN60_11795.
(3) trans,trans-Farnesyl diphosphate + Isopentenyl diphosphate <=> Geranylgeranyl diphosphate. Reaction R02061. No gene is listed for this step.
